# Peptidoglycan biosynthesis - Rhodococcus sp. JS3073
KEGG pathway rhjs00550
Organism: Rhodococcus sp. JS3073 (Prokaryotes > Bacteria > Actinomycetota > Rhodococcus)
Genes are placed on KEGG's reference pathway by orthology. The organism may not use every step.
Only part of this genome's gene assignments is listed here.
Class: Metabolism > Glycan biosynthesis and metabolism

Reactions
- UDP-N-acetyl-alpha-D-glucosamine => UDP-N-acetyl-3-(1-carboxyvinyl)-D-glucosamine. Phosphoenolpyruvate + UDP-N-acetyl-alpha-D-glucosamine <=> UDP-N-acetyl-3-(1-carboxyvinyl)-D-glucosamine + Orthophosphate (R00660, EC 2.5.1.7). Catalysed by UDP-N-acetylglucosamine 1-carboxyvinyltransferase: murA (OYT95_31305).
- UDP-N-acetylmuramate => UDP-N-acetylmuramoyl-L-alanine. ATP + UDP-N-acetylmuramate + L-Alanine <=> ADP + Orthophosphate + UDP-N-acetylmuramoyl-L-alanine (R03193, EC 6.3.2.8). Catalysed by UDP-N-acetylmuramate--alanine ligase: murC (OYT95_33400).
- UDP-N-acetylmuramoyl-L-alanine => UDP-N-acetylmuramoyl-L-alanyl-D-glutamate. ATP + UDP-N-acetylmuramoyl-L-alanine + D-Glutamate <=> ADP + Orthophosphate + UDP-N-acetylmuramoyl-L-alanyl-D-glutamate (R02783, EC 6.3.2.9). Catalysed by UDP-N-acetylmuramoylalanine--D-glutamate ligase: murD (OYT95_33385).
- UDP-N-acetylmuramoyl-L-alanyl-gamma-D-glutamyl-L-lysine + D-Alanyl-D-alanine => UDPMurNAc(oyl-L-Ala-D-gamma-Glu-L-Lys-D-Ala-D-Ala). ATP + UDP-N-acetylmuramoyl-L-alanyl-gamma-D-glutamyl-L-lysine + D-Alanyl-D-alanine <=> ADP + Orthophosphate + UDPMurNAc(oyl-L-Ala-D-gamma-Glu-L-Lys-D-Ala-D-Ala) (R04573, EC 6.3.2.10). Catalysed by UDP-N-acetylmuramoyl-tripeptide--D-alanyl-D-alanine ligase: OYT95_33375.
- UDPMurNAc(oyl-L-Ala-D-gamma-Glu-L-Lys-D-Ala-D-Ala) + di-trans,poly-cis-Undecaprenyl phosphate => MurAc(oyl-L-Ala-D-gamma-Glu-L-Lys-D-Ala-D-Ala)-diphospho-undecaprenol. UDPMurNAc(oyl-L-Ala-D-gamma-Glu-L-Lys-D-Ala-D-Ala) + di-trans,poly-cis-Undecaprenyl phosphate <=> UMP + MurAc(oyl-L-Ala-D-gamma-Glu-L-Lys-D-Ala-D-Ala)-diphospho-undecaprenol (R05629, EC 2.7.8.13). Catalysed by phospho-N-acetylmuramoyl-pentapeptide-transferase: mraY (OYT95_33380).
- MurAc(oyl-L-Ala-D-gamma-Glu-L-Lys-D-Ala-D-Ala)-diphospho-undecaprenol => Undecaprenyl-diphospho-N-acetylmuramoyl-(N-acetylglucosamine)-L-alanyl-gamma-D-glutamyl-L-lysyl-D-alanyl-D-alanine. MurAc(oyl-L-Ala-D-gamma-Glu-L-Lys-D-Ala-D-Ala)-diphospho-undecaprenol + UDP-N-acetyl-alpha-D-glucosamine <=> Undecaprenyl-diphospho-N-acetylmuramoyl-(N-acetylglucosamine)-L-alanyl-gamma-D-glutamyl-L-lysyl-D-alanyl-D-alanine + UDP (R05662, EC 2.4.1.227). Catalysed by UDP-N-acetylglucosamine--N-acetylmuramyl-(pentapeptide) pyrophosphoryl-undecaprenol N-acetylglucosamine transferase: murG (OYT95_33395).
- UDP-N-acetylmuramoyl-L-alanyl-D-glutamate => UDP-N-acetylmuramoyl-L-alanyl-gamma-D-glutamyl-meso-2,6-diaminopimelate. ATP + UDP-N-acetylmuramoyl-L-alanyl-D-glutamate + meso-2,6-Diaminoheptanedioate <=> ADP + Orthophosphate + UDP-N-acetylmuramoyl-L-alanyl-gamma-D-glutamyl-meso-2,6-diaminopimelate (R02788, EC 6.3.2.13). Catalysed by UDP-N-acetylmuramoyl-L-alanyl-D-glutamate--2,6-diaminopimelate ligase: OYT95_32465, OYT95_33370.
- UDP-N-acetylmuramoyl-L-alanyl-gamma-D-glutamyl-meso-2,6-diaminopimelate + D-Alanyl-D-alanine => UDP-N-acetylmuramoyl-L-alanyl-D-glutamyl-6-carboxy-L-lysyl-D-alanyl-D-alanine. ATP + UDP-N-acetylmuramoyl-L-alanyl-gamma-D-glutamyl-meso-2,6-diaminopimelate + D-Alanyl-D-alanine <=> ADP + Orthophosphate + UDP-N-acetylmuramoyl-L-alanyl-D-glutamyl-6-carboxy-L-lysyl-D-alanyl-D-alanine (R04617, EC 6.3.2.10). Catalysed by UDP-N-acetylmuramoyl-tripeptide--D-alanyl-D-alanine ligase: OYT95_33375.
- UDP-N-acetylmuramoyl-L-alanyl-D-glutamyl-6-carboxy-L-lysyl-D-alanyl-D-alanine + di-trans,poly-cis-Undecaprenyl phosphate => Undecaprenyl-diphospho-N-acetylmuramoyl-L-alanyl-D-glutamyl-meso-2,6-diaminopimeloyl-D-alanyl-D-alanine. UDP-N-acetylmuramoyl-L-alanyl-D-glutamyl-6-carboxy-L-lysyl-D-alanyl-D-alanine + di-trans,poly-cis-Undecaprenyl phosphate <=> UMP + Undecaprenyl-diphospho-N-acetylmuramoyl-L-alanyl-D-glutamyl-meso-2,6-diaminopimeloyl-D-alanyl-D-alanine (R05630, EC 2.7.8.13). Catalysed by phospho-N-acetylmuramoyl-pentapeptide-transferase: mraY.
- Undecaprenyl-diphospho-N-acetylmuramoyl-L-alanyl-D-glutamyl-meso-2,6-diaminopimeloyl-D-alanyl-D-alanine => Undecaprenyl-diphospho-N-acetylmuramoyl-(N-acetylglucosamine)-L-alanyl-D-glutamyl-meso-2,6-diaminopimeloyl-D-alanyl-D-alanine. Undecaprenyl-diphospho-N-acetylmuramoyl-L-alanyl-D-glutamyl-meso-2,6-diaminopimeloyl-D-alanyl-D-alanine + UDP-N-acetyl-alpha-D-glucosamine <=> Undecaprenyl-diphospho-N-acetylmuramoyl-(N-acetylglucosamine)-L-alanyl-D-glutamyl-meso-2,6-diaminopimeloyl-D-alanyl-D-alanine + UDP (R05032, EC 2.4.1.227). Catalysed by UDP-N-acetylglucosamine--N-acetylmuramyl-(pentapeptide) pyrophosphoryl-undecaprenol N-acetylglucosamine transferase: murG.

Other genes on the map
- OYT95_18940: penicillin-binding protein 2 [K05364]
- OYT95_05300: D-alanyl-D-alanine carboxypeptidase [K07258; EC 3.4.16.4]
- dacB (OYT95_14885): (GenBank) D-alanyl-D-alanine carboxypeptidase\/D-alanyl-D-alanine-endopeptidase [K07259; EC 3.4.16.4, 3.4.21.-]
